Drug metabolism in Staphylococcus aureus M1193
Subsystem of AGORA2 Staphylococcus aureus M1193, a genome-scale metabolic model of Staphylococcus aureus M1193, version 2.01. It holds 7 reactions and 4 genes.

- 5-Aminosalicylic Acid (Mesalamine) [extracellular space] + Acetyl-CoA [cytosol] → N-Acetyl-5-Aminosalicylic Acid [extracellular space] + Coenzyme A [cytosol]. 5-aminosalicylic acid acetylation, encoded by 1303784.3.832_49.peg.
- O2 [extracellular space] + R788 (Fostamatinib) [extracellular space] → Carbon dioxide [extracellular space] + proton [cytosol] + hydrogenphosphate [cytosol] + R406 [extracellular space]. Glycerone Phosphate Phosphohydrolase (Fostamatinib), encoded by 1303784.3.761.peg.
- Chloramphenicol + proton + Nicotinamide adenine dinucleotide phosphate - reduced ⇌ Water + Nicotinamide adenine dinucleotide phosphate + Nitrosochloramphenicol in the cytosol. Chloramphenicol Microbiota nitroreduction, encoded by 1303784.3.655.peg.
- Clonazepam + 3 proton + 3 Nicotinamide adenine dinucleotide phosphate - reduced ⇌ 7-Aminoclonazepam + 2 Water + 3 Nicotinamide adenine dinucleotide phosphate in the cytosol. Clonazepam Microbiota nitroreduction, encoded by 1303784.3.655.peg.
- Gemcitabine + Water + proton → 2,2-Difluorodeoxyuridine + Ammonium in the cytosol. Cytidine Deaminase (Gemcitabine), encoded by 1303784.3.2351.peg.
- Acetyl-CoA [cytosol] + Isoniazid [extracellular space] ⇌ N-Acetylisoniazid [extracellular space] + Coenzyme A [cytosol]. 5-aminosalicylic acid acetylation, encoded by 1303784.3.832_49.peg.
- 3 proton + 3 Nicotinamide adenine dinucleotide phosphate - reduced + Nitrazepam, Benzalin, Neozepam ⇌ 7-Amino Nitrozepam + 2 Water + 3 Nicotinamide adenine dinucleotide phosphate in the cytosol. Nitrazepam Microbiota nitroreduction, encoded by 1303784.3.655.peg.